EMBL GEMs Lactobacillus lindneri TMW 1 481: Threonine and Lysine Metabolism
Organism: Lactobacillus lindneri TMW 1 481
10 reactions and 8 genes.
The model file names no subsystems; reactions are grouped by the subsystem or pathway that their identifiers have in BiGG, VMH, KEGG or MetaCyc, so a group may be only a fragment of its pathway.

- L-Aspartate 4-semialdehyde + NADP+ + Phosphate <-> 4-Phospho-L-aspartate + H+ + NADPH in the cytosol. Aspartate-semialdehyde dehydrogenase (EC 1.2.1.11), encoded by AYR60_RS02280.
- L-Aspartate + ATP <-> 4-Phospho-L-aspartate + ADP in the cytosol. Aspartate kinase (EC 2.7.2.4), encoded by AYR60_RS02250.
- L-Allo-threonine + NADP+ <-> L-2-Amino-3-oxobutanoate + H+ + NADPH in the cytosol. L-allo-threonine dehydrogenase (EC 1.1.1.381), no gene assigned.
- L-Aspartate 4-semialdehyde + Pyruvate -> 2,3-Dihydrodipicolinate + H+ + 2 H2O in the cytosol. Dihydrodipicolinate synthase, encoded by WP_065868666.1.
- 2,3-Dihydrodipicolinate + H+ + NADPH -> NADP+ + 2,3,4,5-Tetrahydrodipicolinate in the cytosol. Dihydrodipicolinate reductase (NADPH) (EC 1.3.1.26), encoded by dapB.
- H2O + Succinyl-CoA + 2,3,4,5-Tetrahydrodipicolinate -> CoA + N-Succinyl-2-L-amino-6-oxoheptanedioate in the cytosol. Tetrahydrodipicolinate succinylase (EC 2.3.1.117), no gene assigned.
- 2-Oxoglutarate + N-Succinyl-LL-2,6-diaminoheptanedioate <-> L-Glutamate + N-Succinyl-2-L-amino-6-oxoheptanedioate in the cytosol. Succinyldiaminopimelate transaminase (EC 2.6.1.17), no gene assigned.
- H2O + N-Succinyl-LL-2,6-diaminoheptanedioate -> LL-2,6-Diaminoheptanedioate + Succinate in the cytosol. Succinyl-diaminopimelate desuccinylase (EC 3.5.1.18), encoded by pepV or AYR60_RS06590.
- LL-2,6-Diaminoheptanedioate <-> Meso-2,6-Diaminoheptanedioate in the cytosol. Diaminopimelate epimerase (EC 5.1.1.7), encoded by dapF.
- Meso-2,6-Diaminoheptanedioate + H+ -> CO2 + L-Lysine in the cytosol. Diaminopimelate decarboxylase (EC 4.1.1.20), encoded by lysA.

Genes: AYR60_RS02280, AYR60_RS02250, lysA, dapF, dapB, WP_065868666.1, pepV, AYR60_RS06590